iCce806 (desmondlun/MOST): Transport Extracellular
Organism: an organism or community that the file does not name
16 reactions and 14 genes.

1. D alanine transport in out via proton symport (r_ALA_DT6)
   D Alanine [extracellular] + H [extracellular] <-> D Alanine [cytosol] + H+ [cytosol]
   Genes: cce_0863

2. L alanine transport in out via proton symport (r_ALA_LT6)
   L Alanine [extracellular] + H [extracellular] <-> L Alanine [cytosol] + H+ [cytosol]
   Genes: cce_0863

3. S adenosyl L methionine transport in via proton symport (r_AMETT2)
   S Adenosyl L methionine [extracellular] + H [extracellular] -> S Adenosyl L methionine [cytosol] + H+ [cytosol]
   Genes: cce_1411

4. D lactate transport via proton symport (r_D_LACT2)
   H [extracellular] + D Lactate [extracellular] <-> H+ [cytosol] + D Lactate [cytosol]
   Genes: cce_3530

5. D galactose transport via ABC system (r_GALABC)
   ATP [cytosol] + D Galactose [extracellular] + H2O [cytosol] -> ADP [cytosol] + D Galactose [cytosol] + H+ [cytosol] + Phosphate [cytosol]
   Genes: cce_4650

6. Na glutamate symport (r_GLUT4I)
   L Glutamate [extracellular] + Sodium [extracellular] -> L Glutamate [cytosol] + Sodium [cytosol]
   Genes: cce_3497

7. D glutamate transport in via sodium symport (r_GLU_DT2NA)
   D Glutamate [extracellular] + Sodium [extracellular] -> D Glutamate [cytosol] + Sodium [cytosol]
   Genes: cce_3497

8. glycolate transport via proton symport reversible (r_GLYCLTT2R)
   Glycolate [extracellular] + H [extracellular] <-> Glycolate [cytosol] + H+ [cytosol]
   Genes: cce_3530

9. glycine transport in out via proton symport (r_GLYT6)
   Glycine [extracellular] + H [extracellular] <-> Glycine [cytosol] + H+ [cytosol]
   Genes: cce_0863

10. L isoleucine transport via ABC system (r_ILEABC)
   ATP [cytosol] + H2O [cytosol] + L Isoleucine [extracellular] -> ADP [cytosol] + H+ [cytosol] + L Isoleucine [cytosol] + Phosphate [cytosol]
   Genes: cce_0399 and cce_2946 and cce_4521 and cce_3156 and cce_3417

11. potassium transport via ABC system (r_KABC), EC 3.6.3.12
   ATP [cytosol] + H2O [cytosol] + K [extracellular] -> ADP [cytosol] + H+ [cytosol] + K+ [cytosol] + Phosphate [cytosol]
   Genes: cce_3887 and cce_3892 and cce_3891

12. L leucine transport via ABC system (r_LEUABC)
   ATP [cytosol] + H2O [cytosol] + L Leucine [extracellular] -> ADP [cytosol] + H+ [cytosol] + L Leucine [cytosol] + Phosphate [cytosol]
   Genes: cce_0399 and cce_2946 and cce_4521 and cce_3156 and cce_3417

13. L lactate reversible transport via proton symport (r_L_LACT2)
   H [extracellular] + L Lactate [extracellular] <-> H+ [cytosol] + L Lactate [cytosol]
   Genes: cce_3530

14. L methionine transport via ABC system (r_METABC)
   ATP [cytosol] + H2O [cytosol] + L Methionine [extracellular] -> ADP [cytosol] + H+ [cytosol] + L Methionine [cytosol] + Phosphate [cytosol]
   Genes: cce_3285

15. D methionine transport via ABC system (r_METDABC)
   ATP [cytosol] + H2O [cytosol] + D Methionine [extracellular] -> ADP [cytosol] + H+ [cytosol] + D Methionine [cytosol] + Phosphate [cytosol]
   Genes: cce_3285

16. L valine transport via ABC system (r_VALABC)
   ATP [cytosol] + H2O [cytosol] + L Valine [extracellular] -> ADP [cytosol] + H+ [cytosol] + Phosphate [cytosol] + L Valine [cytosol]
   Genes: cce_0399 and cce_2946 and cce_4521 and cce_3156 and cce_3417

Genes: cce_0863, cce_1411, cce_3530, cce_4650, cce_3497, cce_0399, cce_2946, cce_4521, cce_3156, cce_3417, cce_3887, cce_3892, cce_3891, cce_3285